# Cardiolipin Biosynthesis CL(18:1(9Z)/18:0/22:5(4Z,7Z,10Z,13Z,16Z)/18:1(11Z)) (SMP0094441, PW095462)

Organism: Rattus norvegicus
Category: Metabolic

## Description
Cardiolipin (CL) is an important component of the inner mitochondrial membrane where it constitutes about 20% of the total lipid composition. It is essential for the optimal function of numerous enzymes that are involved in mitochondrial energy metabolism (Wikipedia). Cardiolipin biosynthesis occurs mainly in the mitochondria, but there also exists an alternative synthesis route for CDP-diacylglycerol that takes place in the endoplasmic reticulum. This second route may supplement this pathway. All membrane-localized enzymes are coloured dark green in the image. First, dihydroxyacetone phosphate (or glycerone phosphate) from glycolysis is used by the cytosolic enzyme glycerol-3-phosphate dehydrogenase [NAD(+)] to synthesize sn-glycerol 3-phosphate. Second, the mitochondrial outer membrane enzyme glycerol-3-phosphate acyltransferase esterifies an acyl-group to the sn-1 position of sn-glycerol 3-phosphate to form 1-acyl-sn-glycerol 3-phosphate (lysophosphatidic acid or LPA). Third, the enzyme 1-acyl-sn-glycerol-3-phosphate acyltransferase converts LPA into phosphatidic acid (PA or 1,2-diacyl-sn-glycerol 3-phosphate) by esterifying an acyl-group to the sn-2 position of the glycerol backbone. PA is then transferred to the inner mitochondrial membrane to continue cardiolipin synthesis. Fourth, magnesium-dependent phosphatidate cytidylyltransferase catalyzes the conversion of PA into CDP-diacylglycerol. Fifth, CDP-diacylglycerol--glycerol-3-phosphate 3-phosphatidyltransferase synthesizes phosphatidylglycerophosphate (PGP). Sixth, phosphatidylglycerophosphatase and protein-tyrosine phosphatase dephosphorylates PGP to form phosphatidylglycerol (PG). Last, cardiolipin synthase catalyzes the synthesis of cardiolipin by transferring a phosphatidyl group from a second CDP-diacylglycerol to PG. It requires a divalent metal cation cofactor.

## Reactions and transport
1. NADH + Dihydroxyacetone phosphate + Hydrogen Ion => NAD + Glycerol 3-phosphate; enzyme: Glycerol-3-phosphate dehydrogenase [NAD(+)], cytoplasmic (Gpd1l)
2. Oleoyl-CoA + Glycerol 3-phosphate => Coenzyme A + LPA(18:1(9Z)/0:0); enzyme: Glycerol-3-phosphate acyltransferase 2, mitochondrial (Gpat2)
3. LPA(18:1(9Z)/0:0) + Stearoyl-CoA => Coenzyme A + PA(18:1(9Z)/18:0); enzyme: 1-acylglycerol-3-phosphate O-acyltransferase 1
4. Transport: PA(18:1(9Z)/18:0) [Mitochondrial Outer Membrane] => PA(18:1(9Z)/18:0) [Mitochondrial Inner Membrane]
5. Cytidine triphosphate + PA(18:1(9Z)/18:0) => CDP-DG(18:1(9Z)/18:0) + Pyrophosphate; enzyme: Phosphatidate cytidylyltransferase (Cds2); EC 2.7.7.41
6. CDP-DG(18:1(9Z)/18:0) + Glycerol 3-phosphate => Cytidine monophosphate + PGP(18:1(9Z)/18:0); enzyme: CDP-diacylglycerol--glycerol-3-phosphate 3-phosphatidyltransferase (Pgs1); EC 2.7.8.5
7. Water + PGP(18:1(9Z)/18:0) => PG(18:1(9Z)/18:0) + Phosphate; enzyme: Phosphatidylglycerophosphatase and protein-tyrosine phosphatase 1 (Ptpmt1)
8. CDP-DG(22:5(4Z,7Z,10Z,13Z,16Z)/18:1(11Z)) + PG(18:1(9Z)/18:0) => Cytidine monophosphate + CL(18:1(9Z)/18:0/22:5(4Z,7Z,10Z,13Z,16Z)/18:1(11Z)); enzyme: Cardiolipin synthase (CMP-forming) (Crls1)

## Linked pathways
Glycolysis via Dihydroxyacetone phosphate

## Proteins
Phosphatidate cytidylyltransferase (Cds2, G3V8W2); Phosphatidylglycerophosphatase and protein-tyrosine phosphatase 1 (Ptpmt1, G3V7B6); CDP-diacylglycerol--glycerol-3-phosphate 3-phosphatidyltransferase (Pgs1, D4A5W8); Cardiolipin synthase (CMP-forming) (Crls1, Q5U2V5); Glycerol-3-phosphate dehydrogenase [NAD(+)] (Gpd1l, D3ZAP9); Glycerol-3-phosphate acyltransferase 2, mitochondrial (Gpat2, D3ZI76); 1-acylglycerol-3-phosphate O-acyltransferase 1

## Metabolites
CDP-DG(18:1(9Z)/18:0); CDP-DG(22:5(4Z,7Z,10Z,13Z,16Z)/18:1(11Z)); CL(18:1(9Z)/18:0/22:5(4Z,7Z,10Z,13Z,16Z)/18:1(11Z)); Coenzyme A; Cytidine monophosphate; Cytidine triphosphate; Dihydroxyacetone phosphate; Glycerol 3-phosphate; Hydrogen Ion; LPA(18:1(9Z)/0:0); NAD; NADH; Oleoyl-CoA; PA(18:1(9Z)/18:0); PG(18:1(9Z)/18:0); PGP(18:1(9Z)/18:0); Phosphate; Pyrophosphate; Stearoyl-CoA; Water